Heme synthesis in Campylobacter concisus 13826
Subsystem of AGORA2 Campylobacter concisus 13826, a genome-scale metabolic model of Campylobacter concisus 13826, version 2.01. It holds 7 reactions and 6 genes.

1. Ferrochelatase, Cytosol
   Fe2+ + Protoporphyrin -> 2 H+ + Protoheme  (cytosol)
   Genes: 6666666.58931.peg.1276

2. glutamate-1-semialdehyde aminotransferase, EC 5.4.3.8
   L-Glutamate 1-semialdehyde <-> 5-Amino-4-oxopentanoate  (cytosol)
   Genes: 6666666.58931.peg.644

3. Porphobilinogen Synthase, EC 4.2.1.24
   2 5-Amino-4-oxopentanoate -> 2 H2O + H+ + Porphobilinogen  (cytosol)
   Genes: 6666666.58931.peg.694

4. Hydroxymethylbilane Synthase, EC 2.5.1.61, 4.3.1.8
   H2O + 4 Porphobilinogen -> Hydroxymethylbilane + 4 Ammonium  (cytosol)
   Genes: 6666666.58931.peg.883

5. Uroporphyrinogen-Iii Synthase, EC 4.2.1.75
   Hydroxymethylbilane -> H2O + Uroporphyrinogen III  (cytosol)
   Genes: 6666666.58931.peg.1562

6. Uroporphyrinogen Decarboxylase (Uroporphyrinogen Iii), EC 4.1.1.37
   4 H+ + Uroporphyrinogen III -> 4 CO2 + Coproporphyrinogen III  (cytosol)
   Genes: 6666666.58931.peg.1428

7. uroporphyrinogen decarboxylase (uroporphyrinogen I), EC 4.1.1.37
   UroporphyrinogenI + 4 H+ -> 4 CO2 + Coproporphyrinogen I  (cytosol)
   Genes: 6666666.58931.peg.1428